KBase model GCF_000007525.1: genome-scale metabolic model of Bifidobacterium longum NCC2705

The model has 924 reactions, 903 metabolites and 498 genes. Metabolites by compartment: cytosol 822, extracellular space 81.
The model file names no subsystems; reactions are grouped by the subsystem or pathway that their identifiers have in BiGG, VMH, KEGG or MetaCyc, so a group may be only a fragment of its pathway.

Subsystems (reactions, genes):
- Reactions with no subsystem: 168, 150
- Exchange and demand reactions: 83, 0
- Glycerophospholipid metabolism: 71, 9
- Transport: 52, 30
- Purine metabolism: 40, 33
- Pyrimidine metabolism: 30, 27
- Transport, Inner Membrane: 30, 30
- Glycine, serine and threonine metabolism: 19, 20
- Phenylalanine, tyrosine and tryptophan biosynthesis: 19, 15
- Porphyrin and chlorophyll metabolism: 18, 3
- Lipopolysaccharide biosynthesis: 16, 0
- Glycolysis / Gluconeogenesis: 15, 18
- Arginine and proline metabolism: 14, 9
- Ubiquinone and other terpenoid-quinone biosynthesis: 14, 6
- Folate biosynthesis: 13, 5
- Terpenoid backbone biosynthesis: 13, 6
- Fatty acid biosynthesis: 13, 6
- Histidine metabolism: 12, 11
- Nicotinate and nicotinamide metabolism: 12, 11
- Cysteine and methionine metabolism: 12, 10
- Pentose phosphate pathway: 12, 14
- Alanine, aspartate and glutamate metabolism: 11, 15
- Amino sugar and nucleotide sugar metabolism: 11, 11
- Starch and sucrose metabolism: 10, 13
- Pantothenate and CoA biosynthesis: 10, 7
- Galactose metabolism: 10, 8
- Lipopolysaccharide Biosynthesis / Recycling: 10, 0
- Valine, leucine and isoleucine biosynthesis: 9, 8
- Riboflavin metabolism: 9, 1
- Pentose and glucuronate interconversions: 8, 7
- One carbon pool by folate: 8, 5
- Lysine biosynthesis: 8, 5
- Peptidoglycan biosynthesis: 7, 5
- Vitamin B6 metabolism: 7, 6
- Thiamine metabolism: 7, 4
- Fatty acid elongation: 6, 1
- Alternate Carbon Metabolism: 6, 7
- Citrate cycle (TCA cycle): 6, 5
- Inorganic Ion Transport and Metabolism: 6, 11
- Streptomycin biosynthesis: 5, 5
- Cofactor and Prosthetic Group Biosynthesis: 5, 5
- Oxidative Phosphorylation: 4, 6
- Valine, leucine and isoleucine degradation: 4, 2
- Pyruvate metabolism: 4, 6
- Propanoate metabolism: 4, 4
- Phenylalanine metabolism: 3, 4
- Carbon fixation in photosynthetic organisms: 3, 3
- D-Glutamine and D-glutamate metabolism: 3, 3
- beta-Alanine metabolism: 3, 1
- Transport, extracellular: 2, 1
- Taurine and hypotaurine metabolism: 2, 2
- Inositol phosphate metabolism: 2, 1
- superpathway of chorismate metabolism: 2, 1
- Citric Acid Cycle: 2, 2
- Glyoxylate and dicarboxylate metabolism: 2, 2
- Glutathione metabolism: 2, 3
- D-Alanine metabolism: 2, 1
- long-chain fatty acid activation: 2, 4
- Valine, leucine, and isoleucine metabolism: 2, 1
- Glycerolipid metabolism: 2, 2
- Lipid A-core biosynthesis (E. coli K-12): 2, 0
- Fatty acid synthesis: 2, 0
- S-adenosyl-L-methionine cycle I: 1, 1
- (aminomethyl)phosphonate degradation: 1, 1
- Methionine Metabolism: 1, 1
- Transport, Vacuolar: 1, 0
- Purine and Pyrimidine Biosynthesis: 1, 4
- Fatty Acid Degradation: 1, 1
- glycerol degradation I: 1, 1
- Peptidoglycan Metabolism: 1, 2
- Lipoic acid metabolism: 1, 1
- Lysine degradation: 1, 0
- Methane metabolism: 1, 1
- Nitrogen metabolism: 1, 1
- Fructose and mannose metabolism: 1, 1
- heterolactic fermentation: 1, 1
- ATP biosynthesis: 1, 5
- Butanoate metabolism: 1, 4
- enterobacterial common antigen biosynthesis: 1, 1
- aerobic respiration I (cytochrome c): 1, 2
- Carbon fixation pathways in prokaryotes: 1, 2
- Channel-type facilitator: 1, 2
- Nucleotide Metabolism: 1, 1
- superpathway of histidine, purine, and pyrimidine biosynthesis: 1, 4
- Respiration: 1, 1
- Alternate Carbon: 1, 1
- superpathway of purine nucleotides de novo biosynthesis II: 1, 1
- pentose phosphate pathway (oxidative branch) I: 1, 1
- Fatty acid activation: 1, 4
- UTP and CTP dephosphorylation II: 1, 0
- Lipids: 1, 0
- L-isoleucine degradation I: 1, 0
- Threonine and Lysine Metabolism: 1, 0
- L-leucine degradation I: 1, 0
- Teichoic acid biosynthesis: 1, 0
- L-lysine biosynthesis I: 1, 0
- D-arabinose degradation II: 1, 0

Biomass reaction GramNegativeBiomass auto biomass: 35.5403 H2O + 40.1102 ATP + 0.00309647 NAD + 0.00309647 NADP + 0.00309647 CoA + 0.00309647 FAD + 0.00309647 Pyridoxal phosphate + 0.00309647 S-Adenosyl-L-methionine + 0.219088 L-Glutamate + 0.00309647 Heme + 0.00309647 Mn2+ + 0.50987 Glycine + 0.00309647 Zn2+ + 0.427934 L-Alanine + 0.135407 GTP + 0.285438 L-Lysine + 0.200831 L-Aspartate + 0.00309647 GSH + 0.00309647 Sulfate + 0.246697 L-Arginine + 0.0841036 CTP + 0.219088 L-Glutamine + 0.179456 L-Serine + 0.00309647 TPP + 0.00309647 Cu2+ + 0.127801 L-Methionine + 0.0908319 UTP + 0.00309647 Ca2+ + 0.0472019 L-Tryptophan + 0.154519 L-Phenylalanine + 0.120677 L-Tyrosine + 0.0761465 L-Cysteine + 0.00309647 Tetrahydrofolate + 0.00309647 Cl- + 0.375389 L-Leucine + 0.0127832 dATP + 0.00309647 Putrescine + 0.0792636 L-Histidine + 0.184355 L-Proline + 0.200831 L-Asparagine + 0.00309647 Co2+ + 0.352233 L-Valine + 0.211073 L-Threonine + 0.00309647 Calomide + 0.00309647 10-Formyltetrahydrofolate + 0.00309647 K+ + 0.00309647 Riboflavin + 0.0192548 dGTP + 0.00309647 Mg + 0.00309647 Spermidine + 0.241799 L-Isoleucine + 0.00309647 5-Methyltetrahydrofolate + 0.0192548 dCTP + 0.0127832 TTP + 0.00309647 Siroheme + 0.0250106 Bactoprenyl diphosphate + 0.00309647 Fe2+ + 0.00309647 fe3 + 0.00309647 ACP + 0.00309647 2-Demethylmenaquinone 8 + 0.0250106 core oligosaccharide lipid A + 0.00309647 Menaquinone 8 + 0.010648 phosphatidylethanolamine dioctadecanoyl + 0.010648 Phosphatidylglycerol dioctadecanoyl + 0.00309647 Ubiquinone-8 + 0.0250106 Peptidoglycan polymer (n subunits) + 0.010648 Diisoheptadecanoylphosphatidylethanolamine + 0.010648 Dianteisoheptadecanoylphosphatidylethanolamine + 0.010648 Diisoheptadecanoylphosphatidylglycerol + 0.010648 Dianteisoheptadecanoylphosphatidylglycerol + 0.010648 Stearoylcardiolipin (B. subtilis) + 0.010648 Isoheptadecanoylcardiolipin (B. subtilis) + 0.010648 Anteisoheptadecanoylcardiolipin (B. subtilis) + Protein biosynthesis + DNA replication + RNA transcription => 40 ADP + 39.9969 Phosphate + 0.484594 PPi + 40 H+ + 0.00309647 Dimethylbenzimidazole + 0.00309647 Cobinamide + Biomass + 0.00309647 apo-ACP + 0.0250106 Peptidoglycan polymer (n-1 subunits)